Pelethosoma_sp944332155_corn_gapFilled_adapted (ParkinsonLab/Chicken_microbiome): 4-nitrotoluene degradation I
Organism: an organism or community that the file does not name
5 reactions and 2 genes.

1. Benzaldehyde:NAD+ oxidoreductase, EC 1.2.1.28
   H2O + NAD + Benzaldehyde <-> 2 H+ + NADH + Benzoate  (cytosol)
   Genes: k141_42_3194_1758
   KEGG R01419, R01486; MetaNetX MNXR96365

2. Gentisate aldehyde:NAD+ oxidoreductase, EC 1.2.1.29
   H2O + NAD + Gentisate aldehyde <-> 2 H+ + NADH + Gentisate  (cytosol)
   Genes: k141_42_3164_1737
   KEGG R02655; MetaNetX MNXR105348

3. 4-Hydroxyphenylacetaldehyde:NAD+ oxidoreductase, EC 1.2.1.29
   H2O + NAD + 4-Hydroxyphenylacetaldehyde <-> 2 H+ + NADH + 4-Hydroxyphenylacetate  (cytosol)
   Genes: k141_42_3164_1737
   MetaNetX MNXR95004

4. 3,4-Dihydroxyphenylacetaldehyde:NAD+ oxidoreductase, EC 1.2.1.29
   H2O + NAD + Protocatechuatealdehyde <-> 2 H+ + NADH + Homoprotocatechuate  (cytosol)
   Genes: k141_42_3164_1737
   KEGG R03300; MetaNetX MNXR94831

5. p-cumic aldehyde:NAD+ oxidoreductase, EC 1.2.1.29
   H2O + NAD + Cuminaldehyde <-> 2 H+ + NADH + p-Cumate  (cytosol)
   Genes: k141_42_3164_1737
   KEGG R05235; MetaNetX MNXR109411